A KEGG organism pathway
Organism: Actinoalloteichus sp. AHMU CJ021 (Prokaryotes > Bacteria > Actinomycetota > Actinoalloteichus)
The steps and any description are KEGG's general ones. This genome's genes are matched to them by orthology.
Only part of this genome's gene assignments is listed here. (part 2 of 2)

Further reactions
trans,trans-Farnesyl diphosphate <=> di-trans,poly-cis-Undecaprenyl diphosphate. trans,trans-Farnesyl diphosphate + 8 Isopentenyl diphosphate <=> di-trans,poly-cis-Undecaprenyl diphosphate + 8 Diphosphate (R06447, EC 2.5.1.31). Catalysed by undecaprenyl diphosphate synthase: C1701_18925.
Acyl-carrier protein + Malonyl-CoA <=> Malonyl-[acyl-carrier protein]. Malonyl-CoA + Acyl-carrier protein <=> CoA + Malonyl-[acyl-carrier protein] (R01626, EC 2.3.1.39). Catalysed by [acyl-carrier-protein] S-malonyltransferase: C1701_01495, C1701_06035.
Propanoyl-CoA + Malonyl-CoA <=> 3,5,7,9,11,13,15,17,19-Nonaoxo-henicosanoyl-[acp]. Propanoyl-CoA + 9 Malonyl-CoA + Acyl-carrier protein <=> 3,5,7,9,11,13,15,17,19-Nonaoxo-henicosanoyl-[acp] + 9 CO2 + 9 CoA (R06644, EC 2.3.1.-). Catalysed by minimal PKS ketosynthase (KS/KS alpha): C1701_02400; minimal PKS chain-length factor (CLF/KS beta): C1701_02395.
Acetyl-CoA <=> Malonyl-CoA. ATP + Acetyl-CoA + HCO3- <=> ADP + Orthophosphate + Malonyl-CoA (R00742, EC 6.4.1.2). Catalysed by acetyl-CoA carboxylase, biotin carboxylase subunit: C1701_02350; acetyl-CoA carboxylase biotin carboxyl carrier protein: C1701_02355, C1701_14865; acetyl-CoA/propionyl-CoA/long-chain acyl-CoA carboxylase, biotin carboxylase, biotin carboxyl carrier protein: C1701_14455; acetyl-CoA/propionyl-CoA carboxylase carboxyl transferase subunit: C1701_06055.
Acetaldehyde <=> Acetate. Acetaldehyde + NAD+ + H2O <=> Acetate + NADH + H+ (R00710, EC 1.2.1.3). Catalysed by aldehyde dehydrogenase (NAD+): C1701_01315, C1701_14210.
Acetate <=> Acetyl-CoA. ATP + Acetate + CoA <=> AMP + Diphosphate + Acetyl-CoA (R00235, EC 6.2.1.1). Catalysed by acetyl-CoA synthetase: C1701_08685, acs (C1701_09670).
cis-beta-D-Glucosyl-2-hydroxycinnamate <=> cis-2-Hydroxycinnamate. cis-beta-D-Glucosyl-2-hydroxycinnamate + H2O <=> cis-2-Hydroxycinnamate + D-Glucose (R04998, EC 3.2.1.21). Catalysed by beta-glucosidase: C1701_17945, C1701_20965.
Acetaldehyde <=> Acetate. Acetaldehyde + NADP+ + H2O <=> Acetate + NADPH + H+ (R00711, EC 1.2.1.-). Catalysed by aldehyde dehydrogenase: C1701_19340.
3-Hydroxyhexadeca-4,6,8,10,12,14-hexaenoyl-[acp] <=> 1,3,5,7,9,11,13-Pentadecaheptaene. 3-Hydroxyhexadeca-4,6,8,10,12,14-hexaenoyl-[acp] <=> 1,3,5,7,9,11,13-Pentadecaheptaene + CO2 + Acyl-carrier protein (R11436). Catalysed by enediyne core biosynthesis thioesterase: C1701_26310.
Malonyl-CoA <=> Dodecanoyl-[acyl-carrier protein]. Malonyl-CoA + Acetyl-CoA <=> Dodecanoyl-[acyl-carrier protein] (R11671). Catalysed by 3-oxoacyl-[acyl-carrier protein] reductase: C1701_00160, C1701_01395, C1701_01535, C1701_05310, C1701_10185, C1701_20765, C1701_24525; [acyl-carrier-protein] S-malonyltransferase: C1701_01495, C1701_06035.
L-Aspartate <=> Oxaloacetate. L-Aspartate + 2-Oxoglutarate <=> Oxaloacetate + L-Glutamate (R00355, EC 2.6.1.1). Catalysed by aspartate aminotransferase: C1701_13165.
Phosphoenolpyruvate + Glycerone <=> Pyruvate + Glycerone phosphate (R01012, EC 2.7.1.121). Catalysed by phosphoenolpyruvate---glycerone phosphotransferase subunit DhaK: C1701_17780.
Pyruvate <=> Phosphoenolpyruvate. ATP + Pyruvate <=> ADP + Phosphoenolpyruvate (R00200, EC 2.7.1.40). Catalysed by pyruvate kinase: pyk (C1701_03870).
Pyruvate <=> Acetyl-CoA. Pyruvate + CoA + NAD+ <=> Acetyl-CoA + CO2 + NADH + H+ (R00209, EC 1.2.1.104). Catalysed by pyruvate dehydrogenase E1 component subunit alpha: pdhA (C1701_21270); pyruvate dehydrogenase E1 component subunit beta: C1701_21265; pyruvate dehydrogenase E1 component: aceE (C1701_05950); dihydrolipoyl dehydrogenase: lpdA; pyruvate dehydrogenase E2 component (dihydrolipoyllysine-residue acetyltransferase): sucB (C1701_05680), C1701_21260.
Pyruvate <=> Acetyl-CoA. 2 Reduced ferredoxin + Acetyl-CoA + CO2 + 2 H+ <=> 2 Oxidized ferredoxin + Pyruvate + CoA (R01196, EC 1.2.7.11). Catalysed by 2-oxoglutarate/2-oxoacid ferredoxin oxidoreductase subunit alpha: C1701_13065; 2-oxoglutarate/2-oxoacid ferredoxin oxidoreductase subunit beta: C1701_13060.
Oxaloacetate <=> Phosphoenolpyruvate. GTP + Oxaloacetate <=> GDP + Phosphoenolpyruvate + CO2 (R00431, EC 4.1.1.32). Catalysed by phosphoenolpyruvate carboxykinase (GTP): C1701_11365.
Oxaloacetate <=> Phosphoenolpyruvate. ITP + Oxaloacetate <=> IDP + Phosphoenolpyruvate + CO2 (R00726, EC 4.1.1.32). Catalysed by phosphoenolpyruvate carboxykinase (GTP): C1701_11365.
Dopamine <=> 3,4-Dihydroxyphenylacetaldehyde. Dopamine + H2O + Oxygen <=> 3,4-Dihydroxyphenylacetaldehyde + Ammonia + Hydrogen peroxide (R04300, EC 1.4.3.4). Catalysed by monoamine oxidase: C1701_01860.
3-(4-Hydroxyphenyl)pyruvate <=> (S)-4-Hydroxymandelate. 3-(4-Hydroxyphenyl)pyruvate + Oxygen <=> (S)-4-Hydroxymandelate + CO2 (R06632, EC 1.13.11.46). Catalysed by 4-hydroxymandelate synthase: hppD (C1701_23410).
L-Tyrosine <=> 3-(4-Hydroxyphenyl)pyruvate. L-Tyrosine + 2-Oxoglutarate <=> 3-(4-Hydroxyphenyl)pyruvate + L-Glutamate (R00734, EC 2.6.1.1, 2.6.1.9). Catalysed by aspartate aminotransferase: C1701_13165; histidinol-phosphate aminotransferase: hisC, C1701_20275.
all-trans-Neurosporene <=> beta-Zeacarotene (R04801, EC 5.5.1.19). Catalysed by lycopene beta-cyclase: C1701_22345.
Isopentenyl diphosphate + Geranyl diphosphate <=> 2-cis,6-trans-Farnesyl diphosphate. Geranyl diphosphate + Isopentenyl diphosphate <=> 2-cis,6-trans-Farnesyl diphosphate + Diphosphate (R08528, EC 2.5.1.68). Catalysed by short-chain Z-isoprenyl diphosphate synthase: C1701_07815, C1701_21865.
(1R,6R)-1,4,5,5a,6,9-Hexahydrophenazine-1,6-dicarboxylate <=> (1R,10aS)-1,4,10,10a-Tetrahydrophenazine-1,6-dicarboxylate. (1R,6R)-1,4,5,5a,6,9-Hexahydrophenazine-1,6-dicarboxylate + Oxygen <=> (1R,10aS)-1,4,10,10a-Tetrahydrophenazine-1,6-dicarboxylate + Hydrogen peroxide (R11489, EC 1.10.3.16). Catalysed by dihydrophenazinedicarboxylate synthase: pdxH.
(1R,10aS)-1,4,10,10a-Tetrahydrophenazine-1,6-dicarboxylate <=> (5aS)-5,5a-Dihydrophenazine-1,6-dicarboxylate. (1R,10aS)-1,4,10,10a-Tetrahydrophenazine-1,6-dicarboxylate + Oxygen <=> (5aS)-5,5a-Dihydrophenazine-1,6-dicarboxylate + Hydrogen peroxide (R11490, EC 1.10.3.16). Catalysed by dihydrophenazinedicarboxylate synthase: pdxH.
2-Oxoglutarate <=> Succinyl-CoA. 2 Reduced ferredoxin + Succinyl-CoA + CO2 + 2 H+ <=> 2 Oxidized ferredoxin + 2-Oxoglutarate + CoA (R01197, EC 1.2.7.11, 1.2.7.3). Catalysed by 2-oxoglutarate/2-oxoacid ferredoxin oxidoreductase subunit alpha: C1701_13065; 2-oxoglutarate/2-oxoacid ferredoxin oxidoreductase subunit beta: C1701_13060.
2-Oxoglutarate <=> Succinyl-CoA. 2-Oxoglutarate + CoA + NAD+ <=> Succinyl-CoA + CO2 + NADH + H+ (R08549, EC 1.2.1.105). Catalysed by dihydrolipoyl dehydrogenase: lpdA; multifunctional 2-oxoglutarate metabolism enzyme: kgd (C1701_16510).
L-Glutamate <=> 2-Oxoglutarate. 2 L-Glutamate + NADP+ <=> L-Glutamine + 2-Oxoglutarate + NADPH + H+ (R00114, EC 1.4.1.13). Catalysed by glutamate synthase (NADPH) large chain: C1701_03890; glutamate synthase (NADPH) small chain: gltD (C1701_03885).
N-Acetyl-L-glutamate <=> N-Acetyl-L-glutamate 5-phosphate. ATP + N-Acetyl-L-glutamate <=> ADP + N-Acetyl-L-glutamate 5-phosphate (R02649, EC 2.7.2.8). Catalysed by acetylglutamate kinase: argB (C1701_04060).
L-Glutamate + L-Aspartate 4-semialdehyde <=> 2-Oxoglutarate + L-2,4-Diaminobutanoate (R06977, EC 2.6.1.76). Catalysed by diaminobutyrate-2-oxoglutarate transaminase: ectB (C1701_09165).
Links L-2,4-Diaminobutanoate and 1,3-Diaminopropane. L-2,4-Diaminobutanoate <=> 1,3-Diaminopropane + CO2 (R07650, EC 4.1.1.86). Catalysed by L-2,4-diaminobutyrate decarboxylase: C1701_23900, C1701_24035.
Coproporphyrinogen III <=> Coproporphyrin III. Coproporphyrinogen III + 3 Oxygen <=> Coproporphyrin III + 3 Hydrogen peroxide (R04178, EC 1.3.3.15). Catalysed by protoporphyrinogen/coproporphyrinogen III oxidase: hemG.
3-Phospho-D-glycerate <=> 3-Phospho-D-glyceroyl phosphate. ATP + 3-Phospho-D-glycerate <=> ADP + 3-Phospho-D-glyceroyl phosphate (R01512, EC 2.7.2.3). Catalysed by phosphoglycerate kinase: pgk (C1701_20555), pgk (C1701_23180).
3-Phospho-D-glycerate <=> 3-Phosphonooxypyruvate. 3-Phospho-D-glycerate + NAD+ <=> 3-Phosphonooxypyruvate + NADH + H+ (R01513, EC 1.1.1.95). Catalysed by D-3-phosphoglycerate dehydrogenase / 2-oxoglutarate reductase: C1701_02010, C1701_06465, C1701_23195.
L-Serine <=> O-Phospho-L-serine. O-Phospho-L-serine + H2O <=> L-Serine + Orthophosphate (R00582, EC 3.1.3.3). Catalysed by phosphoserine phosphatase: serB (C1701_06845).
O-Phospho-L-serine <=> 3-Phosphonooxypyruvate. O-Phospho-L-serine + 2-Oxoglutarate <=> 3-Phosphonooxypyruvate + L-Glutamate (R04173, EC 2.6.1.52). Catalysed by phosphoserine aminotransferase: C1701_08705.
L-Serine <=> L-Cysteine. L-Serine + Hydrogen sulfide <=> L-Cysteine + H2O (R00891, EC 4.2.1.22). Catalysed by cystathionine beta-synthase: C1701_07890.
L-Serine <=> L-Cystathionine. L-Serine + L-Homocysteine <=> L-Cystathionine + H2O (R01290, EC 4.2.1.22). Catalysed by cystathionine beta-synthase: C1701_07890.
L-Cystathionine <=> L-Cysteine. L-Cystathionine + H2O <=> L-Cysteine + Ammonia + 2-Oxobutanoate (R01001, EC 4.4.1.1). Catalysed by cystathionine gamma-lyase: C1701_06350.
L-Homocysteine <=> L-Methionine. 5-Methyltetrahydrofolate + L-Homocysteine <=> Tetrahydrofolate + L-Methionine (R00946, EC 2.1.1.13). Catalysed by 5-methyltetrahydrofolate--homocysteine methyltransferase: metH (C1701_22480).
2-(2'-Methylthio)ethylmalic acid <=> 3-(2'-Methylthio)ethylmalic acid (R08620, EC 4.2.1.170). Catalysed by 3-isopropylmalate/(R)-2-methylmalate dehydratase large subunit: leuC.
2-Oxo-5-methylthiopentanoic acid <=> Homomethionine. 2-Oxo-5-methylthiopentanoic acid + L-Amino acid <=> Homomethionine + 2-Oxo acid (R08622, EC 2.6.1.-). Catalysed by branched-chain amino acid aminotransferase: C1701_05645, C1701_15540, C1701_26625.
L-Homocysteine <=> L-Methionine. 5-Methyltetrahydropteroyltri-L-glutamate + L-Homocysteine <=> Tetrahydropteroyltri-L-glutamate + L-Methionine (R04405, EC 2.1.1.14). Catalysed by 5-methyltetrahydropteroyltriglutamate--homocysteine methyltransferase: C1701_21915.
L-Homocysteine <=> L-Methionine. S-Methyl-L-methionine + L-Homocysteine <=> 2 L-Methionine (R11063, EC 2.1.1.10). Catalysed by homocysteine S-methyltransferase: C1701_03215.
D-Glycerate <=> 2-Phospho-D-glycerate. D-Glycerate + ATP <=> 2-Phospho-D-glycerate + ADP (R08572, EC 2.7.1.165). Catalysed by glycerate 2-kinase: C1701_05595.
2-Phospho-D-glycerate <=> 3-Phospho-D-glycerate (R01518, EC 5.4.2.11). Catalysed by 2,3-bisphosphoglycerate-dependent phosphoglycerate mutase: C1701_12680.
Ammonia <=> L-Glutamine. L-Glutamine + H2O <=> L-Glutamate + Ammonia (R00256, EC 3.5.1.2, 6.3.5.5). Catalysed by carbamoyl-phosphate synthase large subunit: carB; carbamoyl-phosphate synthase small subunit: C1701_03290; phosphoribosylformylglycinamidine synthase subunit PurQ / glutaminase: C1701_12060.
L-Proline <=> (S)-1-Pyrroline-5-carboxylate. L-Proline + NAD+ <=> (S)-1-Pyrroline-5-carboxylate + NADH + H+ (R01248, EC 1.5.1.2). Catalysed by pyrroline-5-carboxylate reductase: proC (C1701_12750).
L-Proline <=> (S)-1-Pyrroline-5-carboxylate. L-Proline + NADP+ <=> (S)-1-Pyrroline-5-carboxylate + NADPH + H+ (R01251, EC 1.5.1.2). Catalysed by pyrroline-5-carboxylate reductase: proC.
ATP + Glycerol <=> ADP + sn-Glycerol 3-phosphate (R00847, EC 2.7.1.30). Catalysed by glycerol kinase: glpK (C1701_14400).
Links sn-Glycerol 3-phosphate and Glycerol. sn-Glycerol 3-phosphate + H2O <=> Glycerol + Orthophosphate (R00841, EC 3.1.3.21). Catalysed by glycerol-1-phosphatase: C1701_03995.
Links D-Glyceraldehyde and D-Glycerate. D-Glyceraldehyde + NAD+ + H2O <=> D-Glycerate + NADH + H+ (R01752, EC 1.2.1.3). Catalysed by aldehyde dehydrogenase (NAD+): C1701_01315, C1701_14210.
CDP-diacylglycerol <=> Phosphatidylserine. CDP-diacylglycerol + L-Serine <=> CMP + Phosphatidylserine (R01800, EC 2.7.8.8). Catalysed by CDP-diacylglycerol---serine O-phosphatidyltransferase: pssA (C1701_09035).
L-Ornithine <=> L-Glutamate 5-semialdehyde. L-Ornithine + 2-Oxoglutarate <=> L-Glutamate 5-semialdehyde + L-Glutamate (R00667, EC 2.6.1.13). Catalysed by ornithine--oxo-acid transaminase: rocD (C1701_04630).
N-Acetyl-L-glutamate 5-semialdehyde <=> N-Acetyl-L-glutamate 5-phosphate. N-Acetyl-L-glutamate 5-semialdehyde + Orthophosphate + NADP+ <=> N-Acetyl-L-glutamate 5-phosphate + NADPH + H+ (R03443, EC 1.2.1.38). Catalysed by N-acetyl-gamma-glutamyl-phosphate reductase: argC (C1701_23185).
sn-Glycerol 3-phosphate <=> Glycerone phosphate. sn-Glycerol 3-phosphate + NAD+ <=> Glycerone phosphate + NADH + H+ (R00842, EC 1.1.1.94). Catalysed by glycerol-3-phosphate dehydrogenase (NAD(P)+): C1701_06355.
sn-Glycerol 3-phosphate <=> Glycerone phosphate. sn-Glycerol 3-phosphate + NADP+ <=> Glycerone phosphate + NADPH + H+ (R00844, EC 1.1.1.94). Catalysed by glycerol-3-phosphate dehydrogenase (NAD(P)+): C1701_06355.
D-Ribulose 5-phosphate <=> D-Xylulose 5-phosphate (R01529, EC 5.1.3.1). Catalysed by ribulose-phosphate 3-epimerase: rpe (C1701_03210).
D-Glyceraldehyde 3-phosphate <=> 3-Phospho-D-glyceroyl phosphate. D-Glyceraldehyde 3-phosphate + Orthophosphate + NAD+ <=> 3-Phospho-D-glyceroyl phosphate + NADH + H+ (R01061, EC 1.2.1.12). Catalysed by glyceraldehyde 3-phosphate dehydrogenase (phosphorylating): gap (C1701_20550).
D-Glyceraldehyde 3-phosphate + D-Fructose 6-phosphate <=> D-Erythrose 4-phosphate + D-Xylulose 5-phosphate. D-Fructose 6-phosphate + D-Glyceraldehyde 3-phosphate <=> D-Erythrose 4-phosphate + D-Xylulose 5-phosphate (R01067, EC 2.2.1.1). Catalysed by transketolase: C1701_20290.
D-Glyceraldehyde 3-phosphate + Sedoheptulose 7-phosphate <=> D-Xylulose 5-phosphate + D-Ribose 5-phosphate. Sedoheptulose 7-phosphate + D-Glyceraldehyde 3-phosphate <=> D-Ribose 5-phosphate + D-Xylulose 5-phosphate (R01641, EC 2.2.1.1). Catalysed by transketolase: C1701_20290.
D-Ribose 5-phosphate <=> 5-Phospho-alpha-D-ribose 1-diphosphate. ATP + D-Ribose 5-phosphate <=> AMP + 5-Phospho-alpha-D-ribose 1-diphosphate (R01049, EC 2.7.6.1). Catalysed by ribose-phosphate pyrophosphokinase: C1701_08120.
D-Glyceraldehyde 3-phosphate + Sedoheptulose 7-phosphate <=> D-Erythrose 4-phosphate + D-Fructose 6-phosphate. Sedoheptulose 7-phosphate + D-Glyceraldehyde 3-phosphate <=> D-Erythrose 4-phosphate + D-Fructose 6-phosphate (R08575, EC 2.2.1.2). Catalysed by transaldolase: tal (C1701_20605).
D-Fructose 6-phosphate <=> D-Fructose 1,6-bisphosphate. D-Fructose 1,6-bisphosphate + H2O <=> D-Fructose 6-phosphate + Orthophosphate (R00762, EC 3.1.3.11). Catalysed by fructose-1,6-bisphosphatase II: glpX (C1701_07760).
2-Oxoadipate <=> Glutaryl-CoA. 2-Oxoadipate + CoA + NAD+ <=> Glutaryl-CoA + CO2 + NADH + H+ (R01933, EC 1.2.1.-). Catalysed by dihydrolipoyl dehydrogenase: lpdA.
Indole <=> L-Tryptophan. L-Serine + Indole <=> L-Tryptophan + H2O (R00674, EC 4.2.1.20). Catalysed by tryptophan synthase beta chain: trpB.
S-Adenosyl-L-methionine <=> S-Adenosylmethioninamine. S-Adenosyl-L-methionine + H+ <=> S-Adenosylmethioninamine + CO2 (R00178, EC 4.1.1.50). Catalysed by S-adenosylmethionine decarboxylase: speD (C1701_15450).
L-Arginine <=> Urea + L-Ornithine. L-Arginine + H2O <=> L-Ornithine + Urea (R00551, EC 3.5.3.1). Catalysed by arginase: C1701_00095.
L-Arginine <=> L-Citrulline. L-Arginine + H2O <=> L-Citrulline + Ammonia (R00552, EC 3.5.3.6). Catalysed by arginine deiminase: arcA (C1701_10405).
Propanoyl-CoA <=> (S)-Methylmalonyl-CoA. ATP + Propanoyl-CoA + HCO3- <=> ADP + Orthophosphate + (S)-Methylmalonyl-CoA (R01859, EC 6.4.1.3). Catalysed by acetyl-CoA/propionyl-CoA/long-chain acyl-CoA carboxylase, biotin carboxylase, biotin carboxyl carrier protein: C1701_14455; acetyl-CoA/propionyl-CoA carboxylase carboxyl transferase subunit: C1701_06055; propionyl-CoA/long-chain acyl-CoA carboxylase carboxyl transferase subunit: C1701_14480; acyl-CoA carboxylase epsilon subunit: C1701_14475.
(S)-Malate <=> Fumarate. (S)-Malate <=> Fumarate + H2O (R01082, EC 4.2.1.2). Catalysed by fumarate hydratase, class II: aspA (C1701_07775).
D-Glucono-1,5-lactone 6-phosphate <=> 6-Phospho-D-gluconate. D-Glucono-1,5-lactone 6-phosphate + H2O <=> 6-Phospho-D-gluconate (R02035, EC 3.1.1.31). Catalysed by 6-phosphogluconolactonase: pgl (C1701_20585).
6-Phospho-D-gluconate <=> D-Ribulose 5-phosphate. 6-Phospho-D-gluconate + NADP+ <=> D-Ribulose 5-phosphate + CO2 + NADPH + H+ (R01528, EC 1.1.1.44). Catalysed by 6-phosphogluconate dehydrogenase: C1701_03835.
6-Phospho-D-gluconate <=> D-Ribulose 5-phosphate. 6-Phospho-D-gluconate + NAD+ <=> D-Ribulose 5-phosphate + CO2 + NADH + H+ (R10221, EC 1.1.1.343). Catalysed by 6-phosphogluconate dehydrogenase: C1701_03835.
D-Glucose 6-phosphate <=> D-Glucose. ATP + D-Glucose <=> ADP + D-Glucose 6-phosphate (R00299, EC 2.7.1.2). Catalysed by glucokinase: C1701_05460.
O-Succinyl-L-homoserine <=> Succinate + L-Cystathionine. O-Succinyl-L-homoserine + L-Cysteine <=> L-Cystathionine + Succinate (R03260, EC 2.5.1.48). Catalysed by cystathionine gamma-synthase: C1701_07880, C1701_25105.
Succinate <=> Fumarate. Quinone + Succinate <=> Hydroquinone + Fumarate (R02164, EC 1.3.5.1). Catalysed by succinate dehydrogenase flavoprotein subunit: sdhA (C1701_03420), C1701_14075; succinate dehydrogenase iron-sulfur subunit: C1701_03415, C1701_14070; succinate dehydrogenase cytochrome b subunit: C1701_03425, sdhC (C1701_14085); succinate dehydrogenase membrane anchor subunit: C1701_14080.
Penicillin <=> 6-Aminopenicillanate. Penicillin + H2O <=> Carboxylate + 6-Aminopenicillanate (R02170, EC 3.5.1.11). Catalysed by penicillin G amidase: C1701_23895.
Aminofructose 6-phosphate <=> Iminoerythrose 4-phosphate. Aminofructose 6-phosphate + D-Ribose 5-phosphate <=> Iminoerythrose 4-phosphate + Sedoheptulose 7-phosphate (R06590, EC 2.2.1.1). Catalysed by transketolase: C1701_20290.
IMP <=> 1-(5'-Phosphoribosyl)-5-formamido-4-imidazolecarboxamide. IMP + H2O <=> 1-(5'-Phosphoribosyl)-5-formamido-4-imidazolecarboxamide (R01127, EC 3.5.4.10). Catalysed by phosphoribosylaminoimidazolecarboxamide formyltransferase / IMP cyclohydrolase: purH (C1701_13800).
Xanthosine 5'-phosphate <=> Xanthine. Xanthosine 5'-phosphate + Diphosphate <=> Xanthine + 5-Phospho-alpha-D-ribose 1-diphosphate (R02142, EC 2.4.2.8). Catalysed by hypoxanthine phosphoribosyltransferase: hpt (C1701_09490).
L-Asparagine <=> L-Aspartate. ATP + L-Aspartate + L-Glutamine + H2O <=> AMP + Diphosphate + L-Asparagine + L-Glutamate (R00578, EC 6.3.5.4). Catalysed by asparagine synthase (glutamine-hydrolysing): asnB (C1701_05570), C1701_11575, C1701_12730.
Ethanol <=> Acetaldehyde. Ethanol + NAD+ <=> Acetaldehyde + NADH + H+ (R00754, EC 1.1.1.1). Catalysed by S-(hydroxymethyl)glutathione dehydrogenase / alcohol dehydrogenase: C1701_01310; alcohol dehydrogenase, propanol-preferring: C1701_04180.
5-Phosphoribosylamine <=> 5-Phospho-alpha-D-ribose 1-diphosphate. 5-Phosphoribosylamine + Diphosphate + L-Glutamate <=> L-Glutamine + 5-Phospho-alpha-D-ribose 1-diphosphate + H2O (R01072, EC 2.4.2.14). Catalysed by amidophosphoribosyltransferase: C1701_12095.
L-Leucine <=> 4-Methyl-2-oxopentanoate. L-Leucine + 2-Oxoglutarate <=> 4-Methyl-2-oxopentanoate + L-Glutamate (R01090, EC 2.6.1.42). Catalysed by branched-chain amino acid aminotransferase: C1701_05645, C1701_15540, C1701_26625.
Butanoyl-CoA <=> Crotonoyl-CoA. Butanoyl-CoA + FAD <=> FADH2 + Crotonoyl-CoA (R01175, EC 1.3.3.6, 1.3.8.7). Catalysed by acyl-CoA oxidase: C1701_23475; acyl-CoA dehydrogenase: C1701_01300.
alpha-D-Glucose <=> beta-D-Glucose (R01602, EC 5.1.3.3). Catalysed by aldose 1-epimerase: C1701_15375.
beta-D-Glucose <=> beta-D-Glucose 6-phosphate. ATP + beta-D-Glucose <=> ADP + beta-D-Glucose 6-phosphate (R01600, EC 2.7.1.2). Catalysed by glucokinase: C1701_05460.
alpha-D-Glucose <=> alpha-D-Glucose 6-phosphate. ATP + alpha-D-Glucose <=> ADP + alpha-D-Glucose 6-phosphate (R01786, EC 2.7.1.2). Catalysed by glucokinase: C1701_05460.
N-Acetylornithine <=> N-Acetyl-L-glutamate 5-semialdehyde. N-Acetylornithine + 2-Oxoglutarate <=> N-Acetyl-L-glutamate 5-semialdehyde + L-Glutamate (R02283, EC 2.6.1.11). Catalysed by acetylornithine/N-succinyldiaminopimelate aminotransferase: C1701_04055.
Prunasin <=> Mandelonitrile. Prunasin + H2O <=> Mandelonitrile + D-Glucose (R02558, EC 3.2.1.21). Catalysed by beta-glucosidase: C1701_17945, C1701_20965.
Prunasin <=> Amygdalin. Prunasin + D-Glucose <=> Amygdalin + H2O (R02985, EC 3.2.1.21). Catalysed by beta-glucosidase: C1701_17945, C1701_20965.
(S)-3-Hydroxybutanoyl-CoA <=> Crotonoyl-CoA. (S)-3-Hydroxybutanoyl-CoA <=> Crotonoyl-CoA + H2O (R03026, EC 4.2.1.17). Catalysed by enoyl-CoA hydratase: C1701_00620, C1701_06630.
(S)-2-Methylbutanoyl-CoA <=> 2-Methylbut-2-enoyl-CoA. (S)-2-Methylbutanoyl-CoA + Acceptor <=> 2-Methylbut-2-enoyl-CoA + Reduced acceptor (R03172, EC 1.3.8.7). Catalysed by acyl-CoA dehydrogenase: C1701_01300.
Links (S)-2-Methylbutanoyl-CoA and CoA. (S)-2-Methylbutanoyl-CoA + Enzyme N6-(dihydrolipoyl)lysine <=> CoA + [Dihydrolipoyllysine-residue (2-methylpropanoyl)transferase] S-(2-methylbutanoyl)dihydrolipoyllysine (R03174, EC 2.3.1.168). Catalysed by 2-oxoisovalerate dehydrogenase E2 component (dihydrolipoyl transacylase): C1701_11280.
5'-Phosphoribosyl-N-formylglycinamide <=> 2-(Formamido)-N1-(5'-phosphoribosyl)acetamidine. ATP + 5'-Phosphoribosyl-N-formylglycinamide + L-Glutamine + H2O <=> ADP + Orthophosphate + 2-(Formamido)-N1-(5'-phosphoribosyl)acetamidine + L-Glutamate (R04463, EC 6.3.5.3). Catalysed by phosphoribosylformylglycinamidine synthase subunit PurQ / glutaminase: C1701_12060.
5-Carboxyamino-1-(5-phospho-D-ribosyl)imidazole <=> 1-(5-Phospho-D-ribosyl)-5-amino-4-imidazolecarboxylate (R07405, EC 5.4.99.18). Catalysed by 5-(carboxyamino)imidazole ribonucleotide mutase: purE (C1701_14550).
1-(5'-Phosphoribosyl)-5-amino-4-(N-succinocarboxamide)-imidazole <=> 1-(5'-Phosphoribosyl)-5-amino-4-imidazolecarboxamide. 1-(5'-Phosphoribosyl)-5-amino-4-(N-succinocarboxamide)-imidazole <=> Fumarate + 1-(5'-Phosphoribosyl)-5-amino-4-imidazolecarboxamide (R04559, EC 4.3.2.2). Catalysed by adenylosuccinate lyase: C1701_12000.
1-(5'-Phosphoribosyl)-5-amino-4-imidazolecarboxamide <=> 1-(5'-Phosphoribosyl)-5-formamido-4-imidazolecarboxamide. 10-Formyltetrahydrofolate + 1-(5'-Phosphoribosyl)-5-amino-4-imidazolecarboxamide <=> Tetrahydrofolate + 1-(5'-Phosphoribosyl)-5-formamido-4-imidazolecarboxamide (R04560, EC 2.1.2.3). Catalysed by phosphoribosylaminoimidazolecarboxamide formyltransferase / IMP cyclohydrolase: purH.
(2S,3S)-3-Hydroxy-2-methylbutanoyl-CoA <=> 2-Methylbut-2-enoyl-CoA. (2S,3S)-3-Hydroxy-2-methylbutanoyl-CoA <=> 2-Methylbut-2-enoyl-CoA + H2O (R04204, EC 4.2.1.17). Catalysed by enoyl-CoA hydratase: C1701_00620, C1701_06630.
Very-long-chain acyl-CoA <=> Very-long-chain alpha-carboxyacyl-CoA. ATP + Very-long-chain acyl-CoA + HCO3- <=> ADP + Orthophosphate + Very-long-chain alpha-carboxyacyl-CoA (R13256, EC 6.4.1.-). Catalysed by acetyl-CoA/propionyl-CoA/long-chain acyl-CoA carboxylase, biotin carboxylase, biotin carboxyl carrier protein: C1701_14455; propionyl-CoA/long-chain acyl-CoA carboxylase carboxyl transferase subunit: C1701_14480; acyl-CoA carboxylase epsilon subunit: C1701_14475.
D-Fructose <=> D-Fructose 6-phosphate. ATP + D-Fructose <=> ADP + D-Fructose 6-phosphate (R00760, EC 2.7.1.4). Catalysed by fructokinase: C1701_08665.
(S)-3-Methyl-2-oxopentanoic acid + Enzyme N6-(lipoyl)lysine <=> [Dihydrolipoyllysine-residue (2-methylpropanoyl)transferase] S-(2-methylbutanoyl)dihydrolipoyllysine + CO2 (R04225, EC 1.2.4.4). Catalysed by 2-oxoisovalerate dehydrogenase E1 component subunit alpha: pdhA (C1701_11290).
Prephytoene diphosphate <=> all-trans-Phytoene + Diphosphate (R07270, EC 2.5.1.32). Catalysed by 15-cis-phytoene synthase: C1701_18160, C1701_24095.
Enzyme N6-(dihydrolipoyl)lysine + NAD+ <=> Enzyme N6-(lipoyl)lysine + NADH + H+ (R07618, EC 1.8.1.4). Catalysed by dihydrolipoyl dehydrogenase: lpdA.

Other genes on the map
C1701_26320: DUF1702 domain-containing protein [K21160]
C1701_26340: CRTAC1 family protein [K21162]
C1701_26330: cytochrome P450 [K21164]
C1701_26355: GMC family oxidoreductase [K21166]

This pathway is Biosynthesis of secondary metabolites - Actinoalloteichus sp. AHMU CJ021.
KEGG pathway acta01110

Modules complete in this genome
Valine/isoleucine biosynthesis, pyruvate => valine / 2-oxobutanoate => isoleucine (M00019)
Histidine biosynthesis, PRPP => histidine (M00026)
Glyoxylate cycle (M00012)
Pantothenate biosynthesis, valine/L-aspartate => pantothenate (M00119)
C5 isoprenoid biosynthesis, non-mevalonate pathway (M00096)
Nocardicin A biosynthesis, L-pHPG + arginine + serine => nocardicin A (M00736)
Leucine biosynthesis, 2-oxoisovalerate => 2-oxoisocaproate (M00432)
dTDP-L-Rha biosynthesis, Glc-1P => dTDP-L-Rha (M00793)
Ornithine-ammonia cycle (M00978)
